iEZ481_Citrate-MOPS (JuBiotech/Supplement_to_Heinzel_et_al._MaxEnt_2024): genome-scale metabolic model of an organism or community that the file does not name
File iEZ481_Citrate-MOPS.xml in the GitHub repository JuBiotech/Supplement_to_Heinzel_et_al._MaxEnt_2024.

The model has 558 reactions, 413 metabolites and 487 genes. Metabolites by compartment: cytoplasm 345, extracellular 68.

Subsystems (reactions, genes):
- Transport Extracellular: 79, 78
- Exchange: 78, 12
- Cofactor and Prosthetic Group Biosynthesis: 54, 54
- Nucleotide Salvage Pathway: 48, 48
- Alternate Carbon Metabolism: 26, 24
- Reactions with no subsystem: 26, 15
- Purine and Pyrimidine Biosynthesis: 22, 22
- Membrane Lipid Metabolism: 20, 20
- Arginine and Proline Metabolism: 19, 19
- Tyrosine Tryptophan and Phenylalanine Metabolism: 17, 18
- Valine Leucine and Isoleucine Metabolism: 15, 15
- GlycolysisGluconeogenesis: 14, 14
- Oxidative Phosphorylation: 13, 30
- Threonine and Lysine Metabolism: 13, 13
- Citric Acid Cycle: 10, 9
- Histidine Metabolism: 10, 10
- Alanine and Aspartate Metabolism: 10, 10
- Exchange and demand reactions: 10, 0
- Cysteine Metabolism: 9, 9
- Methionine Metabolism: 9, 9
- Anaplerotic reactions: 8, 8
- Pentose Phosphate Pathway: 8, 8
- Cell Envelope Biosynthesis: 8, 8
- Protocatechuic Acid Pathway: 8, 12
- Folate Metabolism: 7, 7
- Glycine and Serine Metabolism: 5, 5
- Pyruvate Metabolism: 3, 3
- Glutamate metabolism: 3, 3
- Unassigned: 2, 3
- Glyoxylate Metabolism: 1, 1
- Organic acid: 1, 1
- Leakage: 1, 0
- slipe: 1, 0

Biomass reaction biomass_a: 35.6 atp + PROTEIN + 0.01 DNA + 0.05 RNA + 0.028 PHOSPHOLIPID + 0.095 PEPTIDOGLYCAN + 0.095 ARABINOGALACTAN + 0.102 MYCOLICACID => 35.6 adp + 35.6 pi